Path2Models BMID000000140308: Glycerophospholipid metabolism
Organism: Leptospira borgpetersenii serovar Hardjo-bovis (strain JB197)
11 reactions and 11 genes.
The model assigns no subsystems; reactions are grouped by the KEGG pathway of their KEGG reaction, so a group may be only a fragment of its pathway. Arrows are two-way because the pipeline did not curate directions.

reaction | equation | compartment | EC | gene rule | PMID
MNXR58187_i: CDP-diacylglycerol:L-serine 3-phosphatidyltransferase | H(+) + CMP + 3-sn-phosphatidyl-L-serine ⇌ a CDP-diacylglycerol + L-serine | intracellular | 2.7.8.8 | LBJ_1981 | -
MNXR5890_i: CTP:phosphatidate cytidyltransferase | H(+) + diphosphate(3-) + a CDP-diacylglycerol ⇌ H(+) + a 1,2-diacylglycerol-3-phosphate + CTP(3-) | intracellular | 2.7.7.41 | LBJ_0909 | -
MNXR7806_i: acyl-CoA:1-acyl-sn-glycerol-3-phosphate 2-O-acyltransferase | a 1,2-diacylglycerol-3-phosphate + CoA ⇌ 1-acyl-sn-glycerol 3-phosphate + acyl-CoA | intracellular | 2.3.1.51 | LBJ_2059 | -
MNXR6027_i: acyl-CoA:sn-glycerol-3-phosphate 1-O-acyltransferase | CoA + 1-acyl-sn-glycerol 3-phosphate ⇌ acyl-CoA + sn-glycerol 3-phosphate(2-) | intracellular | 2.3.1.15 | LBJ_1035 | -
MNXR2803_i: sn-Glycero-3-phosphoethanolamine glycerophosphohydrolase | H2O + sn-glycero-3-phosphoethanolamine zwitterion ⇌ H(+) + ethanolamine + sn-glycerol 3-phosphate(2-) | intracellular | 3.1.4.2, 3.1.4.46 | LBJ_0420 or LBJ_2725 | -
MNXR2438_i: sn-Glycerol-3-phosphate:NAD+ 2-oxidoreductase | H(+) + NADH(2-) + glycerone phosphate ⇌ sn-glycerol 3-phosphate(2-) + NAD(+) | intracellular | 1.1.1.261, 1.1.1.8, 1.1.1.94 | LBJ_0395 | -
MNXR2439_i: sn-Glycerol-3-phosphate:NADP+ 2-oxidoreductase | H(+) + NADPH + glycerone phosphate ⇌ NADP(+) + sn-glycerol 3-phosphate(2-) | intracellular | 1.1.1.261, 1.1.1.94 | LBJ_0395 | -
MNXR55514_i: sn-Glycerol-3-phosphate:(acceptor) 2-oxidoreductase | H(+) + sn-glycerol 3-phosphate(2-) + FAD ⇌ H(+) + FADH2 + glycerone phosphate | intracellular | 1.1.5.3, 1.1.99.5 | LBJ_1380 | -
MNXR2434_i: CTP:sn-glycerol-3-phosphate cytidylyltransferase | H(+) + diphosphate(3-) + CDP-glycerol(2-) ⇌ H(+) + CTP(3-) + sn-glycerol 3-phosphate(2-) | intracellular | 2.7.7.39 | LBJ_1452 | -
MNXR2802_i: sn-Glycero-3-phosphocholine glycerophosphohydrolase | H2O + L-alpha-glycerophosphocholine ⇌ H(+) + sn-glycerol 3-phosphate(2-) + choline | intracellular | 3.1.4.2, 3.1.4.46 | LBJ_0420 or LBJ_2725 | -
MNXR1099_i: CDP-diacylglycerol:sn-glycerol-3-phosphate 3-phosphatidyltransferase | H(+) + CMP + 3-(3-sn-phosphatidyl)-sn-glycerol 1-phosphate ⇌ a CDP-diacylglycerol + sn-glycerol 3-phosphate(2-) | intracellular | 2.7.8.5 | LBJ_1800 or LBJ_2158 | -

Genes: LBJ_1981, LBJ_2059, LBJ_1035, LBJ_0420, LBJ_2725, LBJ_0395, LBJ_1380, LBJ_0909, LBJ_1452, LBJ_1800, LBJ_2158